One subsystem of 85963.7 (emmamglass/PATHGENN), a genome-scale metabolic model of Helicobacter pylori J99: 16 reactions and 15 genes.
The model file names no subsystems; reactions are grouped by the subsystem or pathway that their identifiers have in BiGG, VMH, KEGG or MetaCyc, so a group may be only a fragment of its pathway.
Identifiers like hpj:jhp_0862 are KEGG genes, often of other species, which seem to stand in for this genome's matching genes.

1. Gtp 8,9-Hydrolase, EC 3.5.4.16
   GTP + H2O -> Formamidopyrimidine nucleoside triphosphate + H+  (cytosol)
   Genes: hpj:jhp_0862 or hpj:jhp_0893 or wsu:WS2117 or hpj:jhp_0863

2. Formamidopyrimidine Nucleoside Triphosphate Amidohydrolase, EC 3.5.4.16
   H2O + Formamidopyrimidine nucleoside triphosphate <-> Formate + 2,5-Diaminopyrimidine nucleoside triphosphate + H+  (cytosol)
   Genes: hpj:jhp_0862 or hpj:jhp_0893 or wsu:WS2117 or hpj:jhp_0863

3. 2,5-Diaminopyrimidine Nucleoside Triphosphate Mutase, EC 3.5.4.16
   2,5-Diaminopyrimidine nucleoside triphosphate <-> 2,5-Diamino-6-(5'-triphosphoryl-3',4'-trihydroxy-2'-oxopentyl)- amino-4-oxopyrimidine  (cytosol)
   Genes: hpj:jhp_0862 or hpj:jhp_0893 or wsu:WS2117 or hpj:jhp_0863

4. 2-Amino-4-Hydroxy-6-(Erythro-1,2,3-Trihydroxypropyl) Dihydropteridine Triphosphate Hydrolase, EC 3.5.4.16
   2,5-Diamino-6-(5'-triphosphoryl-3',4'-trihydroxy-2'-oxopentyl)- amino-4-oxopyrimidine -> 7,8-Dihydroneopterin 3'-triphosphate + H2O  (cytosol)
   Genes: hpj:jhp_0862 or hpj:jhp_0893 or wsu:WS2117 or hpj:jhp_0863

5. 2-Amino-4-Hydroxy-6-(Erythro-1,2,3-Trihydroxypropyl) Dihydropteridine Triphosphate Lyase, EC 4.2.3.12
   7,8-Dihydroneopterin 3'-triphosphate <-> Triphosphate + 6-Pyruvoyltetrahydropterin  (cytosol)
   Genes: hpye:HPOKI154_00385 or hpj:jhp_0867

6. 7,8-Dihydroneopterin 3'-Triphosphate Acetaldehyde-Lyase (6-Carboxy-5,6,7,8-Tetrahydropterin And Triphosphate-Forming), EC 4.1.2.50
   H2O + 7,8-Dihydroneopterin 3'-triphosphate <-> 2-amino-4-oxo-3,4,5,6,7,8-hexahydropteridine-6-carboxylate + H+ + Acetaldehyde + Triphosphate  (cytosol)
   Genes: hpye:HPOKI154_00385 or hpj:jhp_0867

7. Dihydroneopterin triphosphate pyrophosphatase, EC 3.6.1.-, 3.6.1.67
   H2O + 7,8-Dihydroneopterin 3'-triphosphate -> Dihydroneopterin phosphate + PPi + H+  (cytosol)
   Genes: ptu:PTUN_a2274

8. 7-carboxy-7-carbaguanine:ammonia ligase (ADP-forming), EC 6.3.4.20
   2-amino-4-oxo-4,7-dihydro-3H-pyrrolo[2,3-d]pyrimidine-5-carboxylate + ATP + NH3 -> 7-Cyano-7-deazaguanine + H2O + ADP + Phosphate + H+  (cytosol)
   Genes: hpj:jhp_0582

9. Aminodeoxychorismate Synthase, EC 2.6.1.85
   L-Glutamine + Chorismate <-> ADC + L-Glutamate  (cytosol)
   Genes: hpj:jhp_0278

10. 7,8-dihydrofolate synthetase, EC 6.3.2.12, 6.3.2.17
   Dihydropteroate + ATP + L-Glutamate -> Dihydrofolate + ADP + Phosphate + H+  (cytosol)
   Genes: hpj:jhp_1454

11. Aminodeoxychorismate Lyase, EC 4.1.3.38
   ADC -> ABEE + Pyruvate + H+  (cytosol)
   Genes: hpj:jhp_0278

12. (2-amino-4-hydroxy-7,8-dihydropteridin-6-yl)methyl-diphosphate:4-aminobenzoate 2-amino-4-hydroxydihydropteridine-6-methenyltransferase, EC 2.5.1.15
   ABEE + 2-Amino-4-hydroxy-6-hydroxymethyl-7-8-dihydropteridinediphosphate -> PPi + Dihydropteroate  (cytosol)
   Genes: hpj:jhp_1153

13. 2-Amino-4-hydroxy-6-hydroxymethyl-7,8-dihydropteridine:4-, EC 2.5.1.15
   ABEE + 6-hydroxymethyl dihydropterin <-> H2O + Dihydropteroate  (cytosol)
   Genes: hpj:jhp_1153

14. Molybdenum Cofactor Biosynthesis Protein 1, EC 4.1.99.18
   H2O + GTP -> 8-amino-2,12,12-trihydroxy-4,4a,5a,6,9,10,11,11a,12,12a-decahydro-[1,3,2]dioxaphosphinino[4',5':5,6]pyrano[3,2-g]pteridine 2-oxide + PPi + H+  (cytosol)
   Genes: tpe:Tpen_0597 or hpj:jhp_0705

15. Dihydroneopterin Aldolase, EC 4.1.2.25
   Dihydroneopterin <-> Glycolaldehyde + 6-hydroxymethyl dihydropterin  (cytosol)
   Genes: hpj:jhp_1403

16. 2-amino-4-hydroxy-6-hydroxymethyldihydropteridine diphosphokinase, EC 2.7.6.3
   6-hydroxymethyl dihydropterin + ATP <-> 2-Amino-4-hydroxy-6-hydroxymethyl-7-8-dihydropteridinediphosphate + AMP + 2 H+  (cytosol)
   Genes: hpj:jhp_0388

Genes: hpj:jhp_0862, hpj:jhp_0893, wsu:WS2117, hpj:jhp_0863, hpj:jhp_0582, hpj:jhp_1454, hpye:HPOKI154_00385, hpj:jhp_0867, hpj:jhp_0278, ptu:PTUN_a2274, tpe:Tpen_0597, hpj:jhp_0705, hpj:jhp_0388, hpj:jhp_1403, hpj:jhp_1153

Subsystem: Folate biosynthesis